Path2Models BMID000000140494: Inositol phosphate metabolism
Organism: Marivirga tractuosa (strain ATCC 23168 / DSM 4126 / NBRC 15989 / NCIMB 1408 / VKM B-1430 / H-43)
5 reactions and 5 genes.
The model assigns no subsystems; reactions are grouped by the KEGG pathway of their KEGG reaction, so a group may be only a fragment of its pathway. Arrows are two-way because the pipeline did not curate directions.

1. D-glyceraldehyde-3-phosphate aldose-ketose-isomerase (MNXR5115_i), EC 5.3.1.1
   glycerone phosphate <=> D-glyceraldehyde 3-phosphate  (intracellular)
   Genes: Ftrac_2600 or MetaCyc_GI2X_2635_MONOMER

2. 1D-myo-Inositol 4-phosphate phosphohydrolase (MNXR3547_i), EC 3.1.3.25
   H2O + 1D-myo-inositol 4-phosphate(2-) <=> myo-inositol + phosphate  (intracellular)
   Genes: Ftrac_2001

3. 1D-myo-Inositol 3-phosphate phosphohydrolase (MNXR3546_i), EC 3.1.3.25
   H2O + 1D-myo-inositol 3-phosphate(2-) <=> myo-inositol + phosphate  (intracellular)
   Genes: Ftrac_2001 or MetaCyc_GI2X_377_MONOMER or MetaCyc_GI2X_2032_MONOMER

4. 1D-myo-Inositol 1-phosphate phosphohydrolase (MNXR3542_i), EC 3.1.3.25
   H2O + 1D-myo-inositol 1-phosphate(2-) <=> myo-inositol + phosphate  (intracellular)
   Genes: Ftrac_2001 or MetaCyc_GI2X_377_MONOMER or MetaCyc_GI2X_2032_MONOMER

5. 1D-myo-inositol-3-phosphate lyase (isomerizing) (MNXR60386_i), EC 5.5.1.4
   beta-D-glucose 6-phosphate(2-) <=> 1D-myo-inositol 3-phosphate(2-)  (intracellular)

Genes: Ftrac_2600, MetaCyc_GI2X_2635_MONOMER, Ftrac_2001, MetaCyc_GI2X_377_MONOMER, MetaCyc_GI2X_2032_MONOMER